Automatically generated from KEGG database (SysBioChalmers/RAVEN): genome-scale metabolic model of an organism or community that the file does not name
File keggRxns.mat in the GitHub repository SysBioChalmers/RAVEN.

The model has 12253 reactions, 10061 metabolites and 0 genes. Metabolites by compartment: unstated 10009, nucleus 40, mitochondrion 11, compartment x 1.

Subsystems (reactions, genes):
- Reactions with no subsystem: 4192, 0
- Porphyrin metabolism: 175, 0
- Purine metabolism: 155, 0
- Carotenoid biosynthesis: 149, 0
- Steroid hormone biosynthesis: 148, 0
- Diterpenoid biosynthesis: 142, 0
- Isoquinoline alkaloid biosynthesis: 140, 0
- Biosynthesis of various plant secondary metabolites: 135, 0
- Biosynthesis of various nucleotide sugars: 127, 0
- Biosynthesis of type II polyketide products: 125, 0
- Polycyclic aromatic hydrocarbon degradation: 119, 0
- Metabolism of xenobiotics by cytochrome P450: 119, 0
- Tyrosine metabolism: 111, 0
- Aminobenzoate degradation: 109, 0
- Methane metabolism: 107, 0
- Cysteine and methionine metabolism: 105, 0
- Indole alkaloid biosynthesis: 105, 0
- Tryptophan metabolism: 104, 0
- Arginine and proline metabolism: 104, 0
- Pyrimidine metabolism: 104, 0
- Benzoate degradation: 103, 0
- Flavonoid biosynthesis: 95, 0
- Glycerophospholipid metabolism: 93, 0
- Glyoxylate and dicarboxylate metabolism: 91, 0
- Sesquiterpenoid and triterpenoid biosynthesis: 89, 0
- Chlorocyclohexane and chlorobenzene degradation: 89, 0
- Amino sugar and nucleotide sugar metabolism: 86, 0
- Drug metabolism - cytochrome P450: 84, 0
- Pyruvate metabolism: 83, 0
- Biosynthesis of various antibiotics: 83, 0
- Fructose and mannose metabolism: 82, 0
- Ubiquinone and other terpenoid-quinone biosynthesis: 81, 0
- Pentose and glucuronate interconversions: 80, 0
- Phenylpropanoid biosynthesis: 80, 0
- Neomycin, kanamycin and gentamicin biosynthesis: 78, 0
- Nicotinate and nicotinamide metabolism: 77, 0
- Tropane, piperidine and pyridine alkaloid biosynthesis: 76, 0
- Biosynthesis of 12-, 14- and 16-membered macrolides: 76, 0
- Arachidonic acid metabolism: 75, 0
- Glycine, serine and threonine metabolism: 75, 0
- Ascorbate and aldarate metabolism: 74, 0
- Folate biosynthesis: 73, 0
- Butanoate metabolism: 72, 0
- D-Amino acid metabolism: 72, 0
- Lysine degradation: 72, 0
- Isoflavonoid biosynthesis: 71, 0
- Anthocyanin biosynthesis: 71, 0
- Sulfur metabolism: 70, 0
- Fatty acid biosynthesis: 68, 0
- Monoterpenoid biosynthesis: 68, 0
- Steroid biosynthesis: 67, 0
- Inositol phosphate metabolism: 67, 0
- Propanoate metabolism: 66, 0
- Phenylalanine metabolism: 65, 0
- Phosphonate and phosphinate metabolism: 63, 0
- Starch and sucrose metabolism: 62, 0
- Glucosinolate biosynthesis: 61, 0
- Polyketide sugar unit biosynthesis: 61, 0
- Glycosphingolipid biosynthesis - lacto and neolacto series: 60, 0
- Pentose phosphate pathway: 59, 0
- Biosynthesis of various siderophores: 59, 0
- Naphthalene degradation: 59, 0
- Biosynthesis of various alkaloids: 59, 0
- Other carbon fixation pathways: 57, 0
- Galactose metabolism: 57, 0
- Terpenoid backbone biosynthesis: 56, 0
- Sphingolipid metabolism: 56, 0
- Glutathione metabolism: 55, 0
- Cyanoamino acid metabolism: 55, 0
- Glycolysis / Gluconeogenesis: 54, 0
- Primary bile acid biosynthesis: 54, 0
- Pinene, camphor and geraniol degradation: 54, 0
- Histidine metabolism: 53, 0
- Drug metabolism - other enzymes: 52, 0
- One carbon pool by folate: 51, 0
- Valine, leucine and isoleucine degradation: 51, 0
- Biosynthesis of unsaturated fatty acids: 51, 0
- Toluene degradation: 51, 0
- Limonene degradation: 51, 0
- Chloroalkane and chloroalkene degradation: 50, 0
- Flavone and flavonol biosynthesis: 50, 0
- Glycerolipid metabolism: 49, 0
- Phenylalanine, tyrosine and tryptophan biosynthesis: 49, 0
- Staurosporine biosynthesis: 49, 0
- Steroid degradation: 48, 0
- Alanine, aspartate and glutamate metabolism: 47, 0
- Fatty acid degradation: 47, 0
- Teichoic acid biosynthesis: 46, 0
- Biosynthesis of enediyne antibiotics: 45, 0
- Nitrogen metabolism: 44, 0
- Caffeine metabolism: 42, 0
- Brassinosteroid biosynthesis: 41, 0
- Vitamin B6 metabolism: 40, 0
- Lipoic acid metabolism: 39, 0
- Lysine biosynthesis: 39, 0
- N-Glycan biosynthesis: 39, 0
- Nitrotoluene degradation: 39, 0
- C5-Branched dibasic acid metabolism: 38, 0
- Xylene degradation: 38, 0
- Sulfoquinovose metabolism: 38, 0
- beta-Alanine metabolism: 37, 0
- Indole diterpene alkaloid biosynthesis: 37, 0
- Lipopolysaccharide biosynthesis: 36, 0
- Pantothenate and CoA biosynthesis: 35, 0
- Fluorobenzoate degradation: 35, 0
- Fatty acid elongation: 35, 0
- Acarbose and validamycin biosynthesis: 35, 0
- Zeatin biosynthesis: 34, 0
- Stilbenoid, diarylheptanoid and gingerol biosynthesis: 34, 0
- alpha-Linolenic acid metabolism: 34, 0
- Arginine biosynthesis: 33, 0
- Thiamine metabolism: 33, 0
- Dioxin degradation: 33, 0
- Biosynthesis of various other secondary metabolites: 33, 0
- Retinol metabolism: 32, 0
- Carbapenem biosynthesis: 32, 0
- Ether lipid metabolism: 32, 0
- Degradation of flavonoids: 32, 0
- Aminoacyl-tRNA biosynthesis: 32, 0
- Riboflavin metabolism: 30, 0
- Novobiocin biosynthesis: 30, 0
- Mycolic acid biosynthesis: 30, 0
- Insect hormone biosynthesis: 30, 0
- Biosynthesis of ansamycins: 30, 0
- Citrate cycle (TCA cycle): 29, 0
- Aflatoxin biosynthesis: 29, 0
- Phenazine biosynthesis: 29, 0
- Monobactam biosynthesis: 28, 0
- Cutin, suberine and wax biosynthesis: 28, 0
- Atrazine degradation: 27, 0
- Caprolactam degradation: 27, 0
- Taurine and hypotaurine metabolism: 27, 0
- Biotin metabolism: 27, 0
- Various types of N-glycan biosynthesis: 27, 0
- Valine, leucine and isoleucine biosynthesis: 25, 0
- Peptidoglycan biosynthesis: 25, 0
- Betalain biosynthesis: 25, 0
- Selenocompound metabolism: 25, 0
- Glycosphingolipid biosynthesis - ganglio series: 25, 0
- Carbon fixation by Calvin cycle: 24, 0
- Streptomycin biosynthesis: 24, 0
- Glycosylphosphatidylinositol (GPI)-anchor biosynthesis: 24, 0
- Sulfur cycle: 23, 0
- Bisphenol degradation: 23, 0
- Styrene degradation: 23, 0
- Glycosphingolipid biosynthesis - globo and isoglobo series: 21, 0
- Nitrogen cycle: 20, 0
- Other types of O-glycan biosynthesis: 20, 0
- Tetracycline biosynthesis: 20, 0
- Biosynthesis of type II polyketide backbone: 20, 0
- Glycosaminoglycan degradation: 20, 0
- Penicillin and cephalosporin biosynthesis: 17, 0
- Linoleic acid metabolism: 17, 0
- Prodigiosin biosynthesis: 17, 0
- Mannose type O-glycan biosynthesis: 13, 0
- Ethylbenzene degradation: 13, 0
- Biosynthesis of vancomycin group antibiotics: 13, 0
- Mucin type O-glycan biosynthesis: 12, 0
- Furfural degradation: 9, 0
- Glycosaminoglycan biosynthesis - heparan sulfate / heparin: 9, 0
- Lipoarabinomannan (LAM) biosynthesis: 9, 0
- Benzoxazinoid biosynthesis: 8, 0
- Glycosaminoglycan biosynthesis - chondroitin sulfate / dermatan sulfate: 8, 0
- Clavulanic acid biosynthesis: 8, 0
- Arabinogalactan biosynthesis - Mycobacterium: 6, 0
- Biosynthesis of siderophore group nonribosomal peptides: 5, 0
- Nonribosomal peptide structures: 1, 0